Organism: Homo sapiens
Category: Metabolic

Summary:
A triglyceride (TG, triacylglycerol, TAG, or triacylglyceride) is an ester derived from glycerol and three fatty acids. Triglycerides are the main constituents of body fat in humans and other animals, as well as vegetable fat. They are also present in the blood to enable the bidirectional transference of adipose fat and blood glucose from the liver, and are a major component of human skin oils. (Wikipedia) De novo biosynthesis of triglycerides is also known as the phosphatidic acid pathway, and it is mainly associated with the liver and adipose tissue. All membrane-localized enzymes are coloured dark green in the image. First, dihydroxyacetone phosphate (or glycerone phosphate) from glycolysis is used by the cytosolic enzyme glycerol-3-phosphate dehydrogenase [NAD(+)] to synthesize sn-glycerol 3-phosphate. Second, the mitochondrial outer membrane enzyme glycerol-3-phosphate acyltransferase esterifies an acyl-group to the sn-1 position of sn-glycerol 3-phosphate to form 1-acyl-sn-glycerol 3-phosphate (lysophosphatidic acid or LPA). The next three steps are localized to the endoplasmic reticulum membrane. The enzyme 1-acyl-sn-glycerol-3-phosphate acyltransferase converts LPA into phosphatidic acid (1,2-diacyl-sn-glycerol 3-phosphate) by esterifying an acyl-group to the sn-2 position of the glycerol backbone. Next, magnesium-dependent phosphatidate phosphatase catalyzes the conversion of phosphatidic acid into diacylglycerol. Last, the enzyme diacylglycerol O-acyltransferase synthesizes triacylglycerol from diacylglycerol and a fatty acyl-CoA.

Reactions:
1. NADH + Dihydroxyacetone phosphate + Hydrogen Ion => NAD + Glycerol 3-phosphate; catalyst: Glycerol-3-phosphate dehydrogenase [NAD(+)], cytoplasmic (GPD1)
2. Palmitoleyl-CoA + Glycerol 3-phosphate => Coenzyme A + LPA(16:1(9Z)/0:0); catalyst: Glycerol-3-phosphate acyltransferase 1, mitochondrial (GPAM)
3. Stearoyl-CoA + LPA(16:1(9Z)/0:0) => Coenzyme A + PA(16:1(9Z)/18:0); catalyst: 1-acyl-sn-glycerol-3-phosphate acyltransferase alpha (AGPAT1)
4. PA(16:1(9Z)/18:0) + Water => Phosphate + DG(16:1(9Z)/18:0/0:0); catalyst: Phosphatidate phosphatase LPIN1 (LPIN1)
5. Docosahexaenoyl-CoA + DG(16:1(9Z)/18:0/0:0) => Coenzyme A + TG(16:1(9Z)/18:0/22:6(4Z,7Z,10Z,13Z,16Z,19Z)); catalyst: Diacylglycerol O-acyltransferase 1 (DGAT1)

Linked pathways:
Glycolysis via Dihydroxyacetone phosphate

Proteins:
Glycerol-3-phosphate acyltransferase 1, mitochondrial (GPAM, Q9HCL2); Glycerol-3-phosphate dehydrogenase [NAD(+)], cytoplasmic (GPD1, P21695); 1-acyl-sn-glycerol-3-phosphate acyltransferase alpha (AGPAT1, Q99943); Diacylglycerol O-acyltransferase 1 (DGAT1, O75907); Phosphatidate phosphatase LPIN1 (LPIN1, Q14693)

Metabolites:
Coenzyme A; DG(16:1(9Z)/18:0/0:0); Dihydroxyacetone phosphate; Docosahexaenoyl-CoA; Glycerol 3-phosphate; Hydrogen Ion; LPA(16:1(9Z)/0:0); NAD; NADH; PA(16:1(9Z)/18:0); Palmitoleyl-CoA; Phosphate; Stearoyl-CoA; TG(16:1(9Z)/18:0/22:6(4Z,7Z,10Z,13Z,16Z,19Z)); Water

References:
PMID 18238778, PMID 21873652, PMID 16214399, PMID 8944226, PMID 24549054, PMID 7772607, PMID 14702039, PMID 17974005

Pathway: De Novo Triacylglycerol Biosynthesis TG(16:1(9Z)/18:0/22:6(4Z,7Z,10Z,13Z,16Z,19Z)) (SMP0021244, PW022119)